Fructose and mannose metabolism in Lentilactobacillus parakefiri DSM 10551
Subsystem of Lactobacillus parakefiri DSM 10551 (Tjmoutinho/Lactobacillus), a genome-scale metabolic model of Lentilactobacillus parakefiri DSM 10551. It holds 5 reactions and 12 genes.
The model file names no subsystems; reactions are grouped by the subsystem or pathway that their identifiers have in BiGG, VMH, KEGG or MetaCyc, so a group may be only a fragment of its pathway.

- ATP + D-Glyceraldehyde <-> ADP + H+ + Glyceraldehyde3-phosphate in the cytosol. ATP:D-glyceraldehyde 3-phosphotransferase (EC 2.7.1.28), encoded by 1423787_._3_._peg_._2982 or 1423787_._3_._peg_._459.
- NAD + Sorbitol <-> NADH + H+ + D-Fructose in the cytosol. D-Glucitol:NAD+ 2-oxidoreductase (EC 1.1.1.124, 1.1.1.138, 1.1.1.14), encoded by 1423787_._3_._peg_._1906 or 1423787_._3_._peg_._2548.
- ATP + D-Fructose <-> ADP + H+ + D-fructose-1-phosphate in the cytosol. ATP:D-fructose 1-phosphotransferase (EC 2.7.1.3), encoded by 1423787_._3_._peg_._2613 or 1423787_._3_._peg_._430.
- ATP + D-fructose-1-phosphate <-> ADP + H+ + D-fructose-1,6-bisphosphate in the cytosol. ATP:D-fructose-1-phosphate 6-phosphotransferase (EC 2.7.1.56), encoded by 1423787_._3_._peg_._3519 or 1423787_._3_._peg_._4706.
- L-Rhamnulose 1-phosphate <-> Glycerone-phosphate + L-Lactaldehyde in the cytosol. L-Rhamnulose-1-phosphate lactaldehyde-lyase (EC 4.1.2.19), encoded by 1423787_._3_._peg_._1063 or 1423787_._3_._peg_._1337 or 1423787_._3_._peg_._2356 or 1423787_._3_._peg_._375.